P1_G3 (Mvgnu/glyclact): penicillin breakdown
Organism: an organism or community that the file does not name
3 reactions and 2 genes.
The model file names no subsystems; reactions are grouped by the subsystem or pathway that their identifiers have in BiGG, VMH, KEGG or MetaCyc, so a group may be only a fragment of its pathway.

1. 6 aminopenicillanic acid transport via outer membrane porin (6APAt1)
   6 Aminopenicillanic acid [extracellular space] ⇌ 6 Aminopenicillanic acid [periplasm]
   Genes: IHANNKHC_00311 or IHANNKHC_02286

2. Penicillin Amidase (PENAM), EC 3.5.1.11
   H2O + Penicillin G C16H18N2O4S ⇌ 6 Aminopenicillanic acid + Phenylacetic acid  (periplasm)

3. Penicillin transport via outer membrane porin (PENGt1)
   Penicillin G C16H18N2O4S [extracellular space] ⇌ Penicillin G C16H18N2O4S [periplasm]
   Genes: IHANNKHC_00311 or IHANNKHC_02286